Histidine metabolism in Providencia sneebia DSM 19967
Subsystem of EMBL GEMs Providencia sneebia DSM 19967, a genome-scale metabolic model of Providencia sneebia DSM 19967. It holds 14 reactions and 13 genes.
The model file names no subsystems; reactions are grouped by the subsystem or pathway that their identifiers have in BiGG, VMH, KEGG or MetaCyc, so a group may be only a fragment of its pathway.

reaction | equation | compartment | EC | gene rule | PMID
Phosphoribosylpyrophosphate synthetase | ATP + Alpha-D-Ribose 5-phosphate ⇌ AMP + H+ + 5-Phospho-alpha-D-ribose 1-diphosphate | cytosol | 2.7.6.1 | WP_006659993.1 | -
ATP phosphoribosyltransferase | ATP + 5-Phospho-alpha-D-ribose 1-diphosphate → Diphosphate + 1-(5-Phosphoribosyl)-ATP | cytosol | 2.4.2.17 | WP_008915156.1 | -
Phosphoribosyl-ATP pyrophosphatase | H2O + 1-(5-Phosphoribosyl)-ATP → H+ + Diphosphate + 1-(5-Phosphoribosyl)-AMP | cytosol | 3.6.1.31 | WP_008915149.1 | -
Phosphoribosyl-AMP cyclohydrolase | H2O + 1-(5-Phosphoribosyl)-AMP → 1-(5-Phosphoribosyl)-5-[(5-phosphoribosylamino)methylideneamino]imidazole-4-carboxamide | cytosol | 3.5.4.19 | WP_008915149.1 | -
1-(5-phosphoribosyl)-5-[(5-phosphoribosylamino)methylideneamino)imidazole-4-carboxamide isomerase | 1-(5-Phosphoribosyl)-5-[(5-phosphoribosylamino)methylideneamino]imidazole-4-carboxamide ⇌ 5-[(5-phospho-1-deoxyribulos-1-ylamino)methylideneamino]-1-(5-phosphoribosyl)imidazole-4-carboxamide | cytosol | 5.3.1.16 | WP_008915151.1 | -
Imidazole-glycerol-3-phosphate synthase | L-Glutamine + 5-[(5-phospho-1-deoxyribulos-1-ylamino)methylideneamino]-1-(5-phosphoribosyl)imidazole-4-carboxamide → 5-Amino-1-(5-Phospho-D-ribosyl)imidazole-4-carboxamide + D-erythro-1-(Imidazol-4-yl)glycerol 3-phosphate + L-Glutamate + H+ | cytosol | 4.1.3.- | WP_008915150.1 and WP_008915152.1 | -
Imidazoleglycerol-phosphate dehydratase | D-erythro-1-(Imidazol-4-yl)glycerol 3-phosphate → H2O + 3-(Imidazol-4-yl)-2-oxopropyl phosphate | cytosol | 4.2.1.19 | WP_008915153.1 | -
Histidinol-phosphate transaminase | L-Glutamate + 3-(Imidazol-4-yl)-2-oxopropyl phosphate → 2-Oxoglutarate + L-Histidinol phosphate | cytosol | 2.6.1.9 | WP_008915154.1 | -
Histidinol-phosphatase | H2O + L-Histidinol phosphate → L-Histidinol + Phosphate | cytosol | 3.1.3.15 | WP_008915153.1 | -
Histidinol dehydrogenase | H2O + L-Histidinol + 2 NAD+ → 3 H+ + L-Histidine + 2 NADH | cytosol | 1.1.1.23 | WP_008915155.1 | -
Histidase r | L-Histidine → Ammonium + Urocanate | cytosol | 4.3.1.3 | WP_008916124.1 | -
Urocanase | H2O + Urocanate → 4-Imidazolone-5-propanoate | cytosol | 4.2.1.49 | WP_008916125.1 | -
Imidazolonepropionase | H2O + 4-Imidazolone-5-propanoate → H+ + N-Formimidoyl-L-glutamate | cytosol | 3.5.2.7 | WP_008916127.1 | -
Formimidoylglutamase | H+ + H2O + N-Formimidoyl-L-glutamate → L-Glutamate + Formamide | cytosol | 3.5.3.8 | WP_008916259.1 | -

Genes: WP_008915156.1, WP_008916259.1, WP_008916124.1, WP_008915155.1, WP_008915153.1, WP_008915154.1, WP_008915150.1, WP_008915152.1, WP_008916127.1, WP_008915149.1, WP_008915151.1, WP_006659993.1, WP_008916125.1